Cardiolipin Biosynthesis CL(22:6(4Z,7Z,10Z,13Z,16Z,19Z)/20:4(5Z,8Z,11Z,14Z)/18:0/14:0) (SMP0251239)

Organism: Homo sapiens
Category: Metabolite Pathway / Metabolic

Summary:
Cardiolipin (CL) is an important component of the inner mitochondrial membrane where it constitutes about 20% of the total lipid composition. It is essential for the optimal function of numerous enzymes that are involved in mitochondrial energy metabolism (Wikipedia). Cardiolipin biosynthesis occurs mainly in the mitochondria, but there also exists an alternative synthesis route for CDP-diacylglycerol that takes place in the endoplasmic reticulum. This second route may supplement this pathway. All membrane-localized enzymes are coloured dark green in the image. First, dihydroxyacetone phosphate (or glycerone phosphate) from glycolysis is used by the cytosolic enzyme glycerol-3-phosphate dehydrogenase [NAD(+)] to synthesize sn-glycerol 3-phosphate. Second, the mitochondrial outer membrane enzyme glycerol-3-phosphate acyltransferase esterifies an acyl-group to the sn-1 position of sn-glycerol 3-phosphate to form 1-acyl-sn-glycerol 3-phosphate (lysophosphatidic acid or LPA). Third, the enzyme 1-acyl-sn-glycerol-3-phosphate acyltransferase converts LPA into phosphatidic acid (PA or 1,2-diacyl-sn-glycerol 3-phosphate) by esterifying an acyl-group to the sn-2 position of the glycerol backbone. PA is then transferred to the inner mitochondrial membrane to continue cardiolipin synthesis. Fourth, magnesium-dependent phosphatidate cytidylyltransferase catalyzes the conversion of PA into CDP-diacylglycerol. Fifth, CDP-diacylglycerol--glycerol-3-phosphate 3-phosphatidyltransferase synthesizes phosphatidylglycerophosphate (PGP). Sixth, phosphatidylglycerophosphatase and protein-tyrosine phosphatase dephosphorylates PGP to form phosphatidylglycerol (PG). Last, cardiolipin synthase catalyzes the synthesis of cardiolipin by transferring a phosphatidyl group from a second CDP-diacylglycerol to PG. It requires a divalent metal cation cofactor.

Proteins:
Glycerol-3-phosphate dehydrogenase [NAD(+)], cytoplasmic (GPD1, P21695); 1-Acyl-sn-glycerol-3-phosphate acyltransferase epsilon (AGPAT5, Q9NUQ2); Phosphatidate cytidylyltransferase 2 (CDS2, O95674); CDP-diacylglycerol--glycerol-3-phosphate 3-phosphatidyltransferase, mitochondrial (PGS1, Q32NB8); Phosphatidylglycerophosphatase and protein-tyrosine phosphatase 1 (PTPMT1, Q8WUK0); Cardiolipin synthase (CRLS1, Q9UJA2); Glycerol-3-phosphate acyltransferase

Genes in the diagram:
GPAM

Metabolites:
Arachidonyl-CoA; CDP-DG(18:0/14:0); CDP-DG(22:6(4Z,7Z,10Z,13Z,16Z,19Z)/20:4(5Z,8Z,11Z,14Z)); Coenzyme A; Cytidine monophosphate; Cytidine triphosphate; Dihydroxyacetone phosphate; Docosahexaenoyl-CoA; Glycerol 3-phosphate; Hydrogen Ion; LysoPA(22:6(4Z,7Z,10Z,13Z,16Z,19Z)/0:0); NAD; NADH; PA(22:6(4Z,7Z,10Z,13Z,16Z,19Z)/20:4(5Z,8Z,11Z,14Z)); PG(16:0/16:0); PGP(22:6(4Z,7Z,10Z,13Z,16Z,19Z)/20:4(5Z,8Z,11Z,14Z)); Phosphate; Pyrophosphate; Water

Reactions among these elements:
1. Dihydroxyacetone phosphate + NADH => Glycerol 3-phosphate + NAD; enzyme: Glycerol-3-phosphate dehydrogenase [NAD(+)], cytoplasmic (GPD1)
2. Docosahexaenoyl-CoA + Glycerol 3-phosphate => Coenzyme A + LysoPA(22:6(4Z,7Z,10Z,13Z,16Z,19Z)/0:0); enzyme: Glycerol-3-phosphate acyltransferase (GPAM)
3. LysoPA(22:6(4Z,7Z,10Z,13Z,16Z,19Z)/0:0) + Arachidonyl-CoA => PA(22:6(4Z,7Z,10Z,13Z,16Z,19Z)/20:4(5Z,8Z,11Z,14Z)) + Coenzyme A; enzyme: 1-Acyl-sn-glycerol-3-phosphate acyltransferase epsilon (AGPAT5)
4. Cytidine triphosphate + PA(22:6(4Z,7Z,10Z,13Z,16Z,19Z)/20:4(5Z,8Z,11Z,14Z)) => Pyrophosphate + CDP-DG(22:6(4Z,7Z,10Z,13Z,16Z,19Z)/20:4(5Z,8Z,11Z,14Z)); enzyme: Phosphatidate cytidylyltransferase 2 (CDS2)
5. CDP-DG(22:6(4Z,7Z,10Z,13Z,16Z,19Z)/20:4(5Z,8Z,11Z,14Z)) + Glycerol 3-phosphate => PGP(22:6(4Z,7Z,10Z,13Z,16Z,19Z)/20:4(5Z,8Z,11Z,14Z)) + Cytidine monophosphate; enzyme: CDP-diacylglycerol--glycerol-3-phosphate 3-phosphatidyltransferase, mitochondrial (PGS1)

References:
PMID 16678169, PMID 21173190, PMID 22409430, PMID 16460752, PMID 24549054, PMID 7772607, PMID 14702039, PMID 17974005